Flavonoid, isoflavonoid, and polyphenol metabolism in Lactobacillus salivarius NIAS840
Subsystem of AGORA2 Lactobacillus salivarius NIAS840, a genome-scale metabolic model of Lactobacillus salivarius NIAS840, version 2.01. It holds 16 reactions and 17 genes.
Reactions are grouped by the subsystem they have in other AGORA2 strains.

1. S-Adenosyl-L-methionine:zymosterol C-methyltransferase
   S-Adenosyl-L-methionine + zymosterol ⇌ S-Adenosyl-L-homocysteine + Fecosterol + proton  (cytoplasm)
   Genes: NIAS840_RS06125 or WP_003706161.1

2. S-Adenosyl-L-methionine: Cycloartenol Methyltransferase
   S-Adenosyl-L-methionine + Cycloartenol ⇌ 24-Methylenecycloartanol + S-Adenosyl-L-homocysteine + proton  (cytoplasm)
   Genes: WP_003706161.1 or NIAS840_RS06125

3. S-Adenosyl-L-methionine:5,7,4-trihydroxyflavone 4-O-methyltransferase
   S-Adenosyl-L-methionine + Apigenin ⇌ Acacetin + S-Adenosyl-L-homocysteine + proton  (cytoplasm)
   Genes: WP_003706349.1 or NIAS840_RS06910

4. hydroxycinnamoyl-CoA:anthocyanidin 3,5-diglucoside 5-O-glucoside-6-O-hydroxycinnamoyltransferase
   Caffeoyl-CoA + Pelargonidin 3,5-di-beta-D-glucoside ⇌ Coenzyme A + proton + Pelargonidin 3-glucoside 5-caffeoylglucoside  (cytoplasm)
   Genes: NIAS840_RS00175

5. hydroxycinnamoyl-CoA:anthocyanidin 3,5-diglucoside 5-O-glucoside-6-O-hydroxycinnamoyltransferase
   Caffeoyl-CoA + Delphinidin 3,5-diglucoside ⇌ Coenzyme A + Delphinidin 3-glucoside 5-caffoyl-glucoside + proton  (cytoplasm)
   Genes: NIAS840_RS00175

6. hydroxycinnamoyl-CoA:anthocyanidin 3,5-diglucoside 5-O-glucoside-6-O-hydroxycinnamoyltransferase
   4-coumaroyl-CoA(4-) + Pelargonidin 3,5-di-beta-D-glucoside ⇌ Pelargonidin 3-O-beta-D-glucoside 5-O-(6-coumaroyl-beta-D-glucoside) + Coenzyme A  (cytoplasm)
   Genes: NIAS840_RS00175

7. hydroxycinnamoyl-CoA:anthocyanidin 3,5-diglucoside 5-O-glucoside-6-O-hydroxycinnamoyltransferase
   4-coumaroyl-CoA(4-) + Delphinidin 3,5-diglucoside ⇌ Delphinidin 3-O-beta-D-glucoside 5-O-(6-coumaroyl-beta-D-glucoside) + Coenzyme A  (cytoplasm)
   Genes: NIAS840_RS00175

8. hydroxycinnamoyl-CoA:anthocyanidin 3,5-diglucoside 5-O-glucoside-6-O-hydroxycinnamoyltransferase
   Caffeoyl-CoA + Cyanin ⇌ Cyanidin 3-glucoside 5-caffeoylglucoside + Coenzyme A + proton  (cytoplasm)
   Genes: NIAS840_RS00175

9. hydroxycinnamoyl-CoA:anthocyanidin 3,5-diglucoside 5-O-glucoside-6-O-hydroxycinnamoyltransferase
   4-coumaroyl-CoA(4-) + Cyanin ⇌ Cyanidin 3-O-beta-D-glucoside 5-O-(6-coumaroyl-beta-D-glucoside) + Coenzyme A  (cytoplasm)
   Genes: NIAS840_RS00175

10. (R)-mandelate:NAD+ 2-oxidoreductase
   Nicotinamide adenine dinucleotide + (R)-Mandelate ⇌ Benzoylformate + proton + Nicotinamide adenine dinucleotide - reduced  (cytoplasm)
   Genes: WP_003704849.1 or NIAS840_RS00210

11. (R)-(+)-Citronellal:NAD+ Oxidoreductase
   Water + Nicotinamide adenine dinucleotide + (R)-(+)-Citronellal ⇌ Citronellate + 2 proton + Nicotinamide adenine dinucleotide - reduced  (cytoplasm)
   Genes: NIAS840_RS00210 or WP_003704849.1

12. (S)-(-)-Citronellal:NAD+ Oxidoreductase
   Water + Nicotinamide adenine dinucleotide + (S)-3,7-Dimethyloct-6-enal ⇌ Citronellate + 2 proton + Nicotinamide adenine dinucleotide - reduced  (cytoplasm)
   Genes: WP_003704849.1 or NIAS840_RS00210

13. thiomorpholine-3-carboxylate:NADP+ 5,6-oxidoreductase
   Nicotinamide adenine dinucleotide phosphate + Thiomorpholine 3-carboxylate ⇌ 3,4-Dehydrothiomorpholine-3-carboxylate + proton + Nicotinamide adenine dinucleotide phosphate - reduced  (cytoplasm)
   Genes: NIAS840_RS02450 or WP_003705429.1 or WP_003705428.1 or WP_003705401.1 or WP_034990313.1

14. thiomorpholine-3-carboxylate:NAD+ 5,6-oxidoreductase
   Nicotinamide adenine dinucleotide + Thiomorpholine 3-carboxylate ⇌ 3,4-Dehydrothiomorpholine-3-carboxylate + proton + Nicotinamide adenine dinucleotide - reduced  (cytoplasm)
   Genes: NIAS840_RS02450 or WP_003705429.1 or WP_003705428.1 or WP_003705401.1 or WP_034990313.1

15. violaxanthin-neoxanthin isomerase (epoxide-opening)
   Violaxanthin ⇌ Neoxanthin  (cytoplasm)
   Genes: WP_003705410.1 or NIAS840_RS02490 or WP_003706198.1 or NIAS840_RS07600 or NIAS840_RS02415

16. violaxanthin-neoxanthin isomerase (epoxide-opening)
   9-cis-Neoxanthin ⇌ 9-cis-Violaxanthin  (cytoplasm)
   Genes: NIAS840_RS02490 or WP_003706198.1 or WP_003705410.1 or NIAS840_RS02415 or NIAS840_RS07600